One subsystem of 282402.5 (emmamglass/ProbioticsAndWomensHealth), a genome-scale metabolic model of Prevotella multiformis: 15 reactions and 16 genes.
The model file names no subsystems; reactions are grouped by the subsystem or pathway that their identifiers have in BiGG, VMH, KEGG or MetaCyc, so a group may be only a fragment of its pathway.
Gene identifiers with a prefix, such as bhl:Bache_2115, appear to be sequence matches in KEGG and can belong to other species.

1. D-glycero-D-manno-hepose 1-phosphate adenyltransferase, EC 2.7.7.70
   D-Glycero-D-manno-heptose1-phosphate + ATP → ADP-D-glycero-D-manno-heptose + PPi  (cytosol)
   Genes: bhl:Bache_2115

2. D-glycero-D-manno-heptose 7-phosphate kinase, EC 2.7.1.167
   D-Glycero-D-manno-heptose7-phosphate + ATP ⇌ D-Glycero-D-manno-heptose1-7-bisphosphate + ADP + H+  (cytosol)
   Genes: bhl:Bache_2115

3. Udp-2,3-Diacylglucosamine Pyrophosphatase, EC 3.6.1.54
   H2O + UDP-2,3-bis(3-hydroxytetradecanoyl)glucosamine → Lipid X + 2 H+ + UMP  (cytosol)
   Genes: pdn:HMPREF9137_0320

4. Udp-2,3-Bis(3-Hydroxytetradecanoyl)Glucosamine:2,3-Bis-(3-Hydroxytetradecanoyl)-Alpha-D-Glucosaminyl-1-Phosphate 2,3-Bis(3-Hydroxytetradecanoyl)-Glucosaminyltransferase, EC 2.4.1.182
   UDP-2,3-bis(3-hydroxytetradecanoyl)glucosamine + Lipid X ⇌ Lipid A disaccharide + UDP  (cytosol)
   Genes: bacc:BRDCF_p905 or pdn:HMPREF9137_1750

5. Lipid-A 4'-Kinase, EC 2.7.1.130
   Lipid A disaccharide + ATP ⇌ Lipid IV(A) + ADP + H+  (cytosol)
   Genes: pfus:ADJ77_02905

6. Cmp-3-Deoxy-D-Manno-Oct-2-Ulosonate:Lipid Iva 3-Deoxy-D-Manno-Oct-2-Ulosonate Transferase, EC 2.4.99.12
   CMP-KDO + Lipid IV(A) ⇌ KDO-lipid IV(A) + CMP + H+  (cytosol)
   Genes: pdn:HMPREF9137_0872

7. Cmp-3-Deoxy-D-Manno-Oct-2-Ulosonate:(Kdo)-Lipid Iva 3-Deoxy-D-Manno-Oct-2-Ulosonate Transferase, EC 2.4.99.13
   CMP-KDO + KDO-lipid IV(A) ⇌ kdo2-lipid iva + CMP + H+  (cytosol)
   Genes: pdn:HMPREF9137_0872

8. LAUROYLACYLTRAN-RXN, EC 2.3.1.-, 2.3.1.241
   kdo2-lipid iva + Dodecanoyl-ACP ⇌ Lauroyl-KDO2-lipid IV(A) + ACP  (cytosol)
   Genes: pdn:HMPREF9137_0534

9. Endotoxin Synthesis (myristoyl transferase), EC 2.3.1.-
   kdo2-lipid a + ACP ⇌ Lauroyl-KDO2-lipid IV(A) + Myristoyl-ACP  (cytosol)
   Genes: btrh:F543_17070

10. (3R)-3-Hydroxymyristoyl-[Acyl-Carrier Protein]:Udp-3-O-[(3R)-3-Hydroxymyristoyl]-Alpha-D-Glucosamine N-Acetyltransferase, EC 2.3.1.191
   UDP-2,3-bis(3-hydroxytetradecanoyl)glucosamine + ACP ⇌ UDP-3-O-(beta-hydroxymyristoyl)-D-glucosamine + HMA  (cytosol)
   Genes: pfus:ADJ77_02420

11. LpxC deacetylase, EC 3.5.1.108
   UDP-3-O-(beta-hydroxymyristoyl)-N-acetylglucosamine + H2O ⇌ Acetate + UDP-3-O-(beta-hydroxymyristoyl)-D-glucosamine  (cytosol)
   Genes: pdn:HMPREF9137_0004

12. (R)-3-Hydroxytetradecanoly-[Acyl-Carrier-Protein]:Udp-N-Acetyl-Glucosamine 3-O-(3-Hydroxytetradecanoyl)Transferase, EC 2.3.1.129
   UDP-N-acetylglucosamine + H+ + HMA ⇌ UDP-3-O-(beta-hydroxymyristoyl)-N-acetylglucosamine + ACP  (cytosol)
   Genes: pdn:HMPREF9137_1065 or pdn:HMPREF9137_0005

13. 2-Dehydro-3-deoxy-D-octonate-8-phosphate, EC 2.5.1.55, 4.1.2.16
   H2O + Phosphoenolpyruvate + D-Arabinose5-phosphate → Phosphate + 3-Deoxy-D-manno-octulosonate8-phosphate  (cytosol)
   Genes: pdn:HMPREF9137_1181

14. 3-Deoxy-Manno-Octulosonate-8-Phosphatase, EC 3.1.3.45
   3-Deoxy-D-manno-octulosonate8-phosphate + H2O → KDO + Phosphate  (cytosol)
   Genes: pdn:HMPREF9137_2341 or era:ERE_05920

15. CTP:3-deoxy-D-manno-octulosonate cytidylyltransferase, EC 2.7.7.38
   CTP + KDO → CMP-KDO + PPi + H+  (cytosol)
   Genes: pdn:HMPREF9137_2340

Genes: pfus:ADJ77_02905, pfus:ADJ77_02420, bhl:Bache_2115, pdn:HMPREF9137_0320, btrh:F543_17070, bacc:BRDCF_p905, pdn:HMPREF9137_1750, pdn:HMPREF9137_2341, era:ERE_05920, pdn:HMPREF9137_0872, pdn:HMPREF9137_1181, pdn:HMPREF9137_0004, pdn:HMPREF9137_0534, pdn:HMPREF9137_1065, pdn:HMPREF9137_0005, pdn:HMPREF9137_2340

Subsystem: Lipopolysaccharide biosynthesis